A KEGG organism pathway
Organism: Rhizobium croatiense (Prokaryotes > Bacteria > Alphaproteobacteria > Rhizobium) (part 7 of 7)
Genes are placed on KEGG's reference pathway by orthology. The organism may not use every step.

Further reactions:
3,4-Dihydroxymandelaldehyde <=> 3,4-Dihydroxyphenylethyleneglycol. 3,4-Dihydroxyphenylethyleneglycol + NAD+ <=> 3,4-Dihydroxymandelaldehyde + NADH + H+ (R04880, EC 1.1.1.1). Catalysed by alcohol dehydrogenase: PYR68_04270, PYR68_10710, PYR68_12870; S-(hydroxymethyl)glutathione dehydrogenase / alcohol dehydrogenase: PYR68_09535.
Creatinine <=> Creatine. Creatinine + H2O <=> Creatine (R01884, EC 3.5.2.10). Catalysed by creatinine amidohydrolase: PYR68_16690.
3'-Phosphoadenylyl sulfate <=> Adenylyl sulfate. 3'-Phosphoadenylyl sulfate + H2O <=> Adenylyl sulfate + Orthophosphate (R00508, EC 3.1.3.7). Catalysed by 3'(2'), 5'-bisphosphate nucleotidase: cysQ (PYR68_15020).
D-Tagatose <=> D-Tagatose 6-phosphate. ATP + D-Tagatose <=> ADP + D-Tagatose 6-phosphate (R02927, EC 2.7.1.101). Catalysed by tagatose kinase: PYR68_17260.
D-Galactose <=> D-Galactono-1,4-lactone. D-Galactose + NAD+ <=> D-Galactono-1,4-lactone + NADH + H+ (R01094, EC 1.1.1.48). Catalysed by D-galactose 1-dehydrogenase: PYR68_05580; galactose dehydrogenase: PYR68_02530.
D-Galactose <=> D-Galactono-1,4-lactone. D-Galactose + NADP+ <=> D-Galactono-1,4-lactone + NADPH + H+ (R01097, EC 1.1.1.120, 1.1.1.48). Catalysed by D-galactose 1-dehydrogenase: PYR68_05580; galactose dehydrogenase: PYR68_02530.
Lactose <=> alpha-D-Glucose + D-Galactose. Lactose + H2O <=> alpha-D-Glucose + D-Galactose (R01678, EC 3.2.1.23). Catalysed by beta-galactosidase: PYR68_17120.
sn-Glycerol 3-phosphate <=> Glycerone phosphate. sn-Glycerol 3-phosphate + NAD+ <=> Glycerone phosphate + NADH + H+ (R00842, EC 1.1.1.94). Catalysed by glycerol-3-phosphate dehydrogenase (NAD(P)+): PYR68_18505.
sn-Glycerol 3-phosphate <=> Glycerone phosphate. sn-Glycerol 3-phosphate + NADP+ <=> Glycerone phosphate + NADPH + H+ (R00844, EC 1.1.1.94). Catalysed by glycerol-3-phosphate dehydrogenase (NAD(P)+): PYR68_18505.
sn-Glycerol 3-phosphate <=> Glycerol. ATP + Glycerol <=> ADP + sn-Glycerol 3-phosphate (R00847, EC 2.7.1.30). Catalysed by glycerol kinase: PYR68_10300, glpK (PYR68_14010).
sn-Glycerol 3-phosphate <=> 1-Acyl-sn-glycerol 3-phosphate. Acyl phosphate + sn-Glycerol 3-phosphate <=> 1-Acyl-sn-glycerol 3-phosphate + Orthophosphate (R12241, EC 2.3.1.275). Catalysed by acyl phosphate:glycerol-3-phosphate acyltransferase: plsY (PYR68_06505).
1,2-Diacyl-sn-glycerol <=> Phosphatidate. ATP + 1,2-Diacyl-sn-glycerol <=> ADP + Phosphatidate (R02240, EC 2.7.1.107). Catalysed by diacylglycerol kinase (ATP): PYR68_10545.
N-Acetyl-D-glucosamine 6-phosphate <=> D-Glucosamine 6-phosphate. N-Acetyl-D-glucosamine 6-phosphate + H2O <=> D-Glucosamine 6-phosphate + Acetate (R02059, EC 3.5.1.25). Catalysed by N-acetylglucosamine-6-phosphate deacetylase: nagA (PYR68_19195).
Globotriaosylceramide <=> Globoside. H2O + Globoside <=> N-Acetyl-D-galactosamine + Globotriaosylceramide (R05963, EC 3.2.1.52). Catalysed by hexosaminidase: PYR68_17025.
GM3 <=> GM2. GM2 + H2O <=> GM3 + N-Acetyl-D-galactosamine (R06004, EC 3.2.1.52). Catalysed by hexosaminidase: PYR68_17025.
CDP-diacylglycerol <=> Phosphatidylglycerophosphate. CDP-diacylglycerol + sn-Glycerol 3-phosphate <=> CMP + Phosphatidylglycerophosphate (R01801, EC 2.7.8.5). Catalysed by CDP-diacylglycerol---glycerol-3-phosphate 3-phosphatidyltransferase: pgsA (PYR68_05685), PYR68_14085.
CDP-diacylglycerol + Phosphatidylglycerol <=> Cardiolipin. Phosphatidylglycerol + CDP-diacylglycerol <=> Cardiolipin + CMP (R02030, EC 2.7.8.41). Catalysed by cardiolipin synthase (CMP-forming): pgsA.
D-Glucose 6-phosphate <=> D-Glucose. ATP + D-Glucose <=> ADP + D-Glucose 6-phosphate (R00299, EC 2.7.1.2). Catalysed by glucokinase: PYR68_20620.
D-Glucose 6-phosphate <=> D-Fructose 6-phosphate (R00771, EC 5.3.1.9). Catalysed by glucose-6-phosphate isomerase: pgi.
D-Ornithine <=> 5-Amino-2-oxopentanoic acid. D-Ornithine + 2-Oxo acid <=> 5-Amino-2-oxopentanoic acid + D-Amino acid (R02459, EC 2.6.1.21). Catalysed by D-alanine transaminase: PYR68_08415.
Lactosylceramide <=> Glucosylceramide. Lactosylceramide + H2O <=> Glucosylceramide + D-Galactose (R03355, EC 3.2.1.23). Catalysed by beta-galactosidase: PYR68_17120.
Lactosylceramide sulfate <=> Gangliotriaosylceramide-II3 sulfate. Gangliotriaosylceramide-II3 sulfate + H2O <=> Lactosylceramide sulfate + N-Acetyl-D-galactosamine (R12963, EC 3.2.1.52). Catalysed by hexosaminidase: PYR68_17025.
Glutathione <=> Cys-Gly. Glutathione + H2O <=> Cys-Gly + L-Glutamate (R00494, EC 3.4.19.13). Catalysed by gamma-glutamyltranspeptidase / glutathione hydrolase: ggt (PYR68_16175), ggt (PYR68_17400), PYR68_19305.
Cys-Gly <=> Glycine + L-Cysteine. Cys-Gly + H2O <=> L-Cysteine + Glycine (R00899, EC 3.4.11.1, 3.4.11.2). Catalysed by leucyl aminopeptidase: PYR68_05570, PYR68_20835; aminopeptidase N: pepN (PYR68_04905).
Glutathione <=> (5-L-Glutamyl)-L-amino acid. Glutathione + L-Amino acid <=> Cys-Gly + (5-L-Glutamyl)-L-amino acid (R01262, EC 2.3.2.2). Catalysed by gamma-glutamyltranspeptidase / glutathione hydrolase: ggt, PYR68_19305.
Glutathione <=> R-S-Glutathione. RX + Glutathione <=> Halide + R-S-Glutathione (R03522, EC 2.5.1.18). Catalysed by glutathione S-transferase: PYR68_03235, PYR68_03830, PYR68_04040, PYR68_04075, PYR68_04305, PYR68_04405, PYR68_04800, PYR68_05705, PYR68_09920, PYR68_10440, PYR68_19080, PYR68_21130, PYR68_21260, PYR68_21400.
R-S-Glutathione <=> R-S-Cysteinylglycine. R-S-Glutathione + H2O <=> R-S-Cysteinylglycine + L-Glutamate (R03916, EC 2.3.2.2). Catalysed by gamma-glutamyltranspeptidase / glutathione hydrolase: ggt, PYR68_19305.
R-S-Cysteinylglycine <=> S-Substituted L-cysteine. R-S-Cysteinylglycine + H2O <=> S-Substituted L-cysteine + Glycine (R04951, EC 3.4.11.1, 3.4.11.2). Catalysed by leucyl aminopeptidase: PYR68_05570, PYR68_20835; aminopeptidase N: pepN.
Glutathione disulfide <=> Glutathione. 2 Glutathione + NADP+ <=> Glutathione disulfide + NADPH + H+ (R00115, EC 1.8.1.7). Catalysed by glutathione reductase (NADPH): gor (PYR68_10185).
Glutathione <=> 5-Oxoproline + Cys-Gly. Glutathione <=> Cys-Gly + 5-Oxoproline (R11861, EC 4.3.2.7). Catalysed by glutathione-specific gamma-glutamylcyclotransferase: PYR68_17915.
Glutathione disulfide <=> Glutathione. Hydrogen peroxide + 2 Glutathione <=> Glutathione disulfide + 2 H2O (R00274, EC 1.11.1.9). Catalysed by glutathione peroxidase: PYR68_06285.
Glutathione disulfide <=> Glutathione. 2 Glutathione + ROOH <=> Glutathione disulfide + H2O + ROH (R12578, EC 1.11.1.27). Catalysed by glutaredoxin/glutathione-dependent peroxiredoxin: PYR68_03095.
L-Fucose <=> L-Fucono-1,5-lactone. L-Fucose + NAD+ <=> L-Fucono-1,5-lactone + NADH + H+ (R08926, EC 1.1.1.122). Catalysed by D-threo-aldose 1-dehydrogenase: PYR68_00685.
Nitroalkane <=> Nitrite. Ethylnitronate + Oxygen + Reduced FMN <=> Acetaldehyde + Nitrite + FMN + H2O (R00025, EC 1.13.12.16). Catalysed by nitronate monooxygenase: PYR68_00905.
Peptide <=> L-Proline. Peptide + H2O <=> L-Proline + Peptide (R00135, EC 3.4.11.5). Catalysed by proline iminopeptidase: pip (PYR68_05410).
4-Hydroxy-2-oxoglutarate <=> Glyoxylate. 4-Hydroxy-2-oxoglutarate <=> Pyruvate + Glyoxylate (R00470, EC 4.1.3.42). Catalysed by 2-dehydro-3-deoxyphosphogluconate aldolase / (4S)-4-hydroxy-2-oxoglutarate aldolase: PYR68_16760.
ITP <=> IMP. ITP + H2O <=> IMP + Diphosphate (R00720, EC 3.6.1.66). Catalysed by XTP/dITP diphosphohydrolase: rdgB; nucleoside triphosphate diphosphatase: mazG.
ITP <=> IDP. ATP + IDP <=> ADP + ITP (R00722, EC 2.7.4.6). Catalysed by nucleoside-diphosphate kinase: ndk.
Ethanol <=> Acetaldehyde. Ethanol + NADP+ <=> Acetaldehyde + NADPH + H+ (R00746, EC 1.1.1.2). Catalysed by alcohol dehydrogenase (NADP+): PYR68_12205.
Ethanol <=> Acetaldehyde. Ethanol + NAD+ <=> Acetaldehyde + NADH + H+ (R00754, EC 1.1.1.1). Catalysed by alcohol dehydrogenase: PYR68_04270, PYR68_10710, PYR68_12870; S-(hydroxymethyl)glutathione dehydrogenase / alcohol dehydrogenase: PYR68_09535.
Mannitol <=> D-Fructose. Mannitol + NAD+ <=> D-Fructose + NADH + H+ (R00868, EC 1.1.1.67). Catalysed by mannitol 2-dehydrogenase: PYR68_16985.
D-Ribose <=> D-Ribose 5-phosphate. ATP + D-Ribose <=> ADP + D-Ribose 5-phosphate (R01051, EC 2.7.1.15). Catalysed by ribokinase: PYR68_00265, PYR68_08985.
O-Acetyl-L-homoserine <=> L-Homocysteine. O-Acetyl-L-homoserine + Hydrogen sulfide <=> L-Homocysteine + Acetate (R01287, EC 2.5.1.49). Catalysed by O-acetylhomoserine (thiol)-lyase: PYR68_06205.
Acyl-[acyl-carrier protein] <=> trans-2,3-Dehydroacyl-[acyl-carrier protein]. Acyl-[acyl-carrier protein] + NADP+ <=> trans-2,3-Dehydroacyl-[acyl-carrier protein] + NADPH + H+ (R01404, EC 1.3.1.10). Catalysed by enoyl-[acyl-carrier protein] reductase I: fabI.
1,4-beta-D-Xylan <=> D-Xylose. D-Xylose + 1,4-beta-D-Xylan <=> 1,4-beta-D-Xylan + H2O (R01433, EC 3.2.1.37). Catalysed by xylan 1,4-beta-xylosidase: PYR68_10605.
D-Xylonate <=> 2-Dehydro-3-deoxy-D-xylonate. D-Xylonate <=> 2-Dehydro-3-deoxy-D-xylonate + H2O (R02429, EC 4.2.1.82). Catalysed by xylonate dehydratase: PYR68_15125.
D-Xylose <=> D-Xylulose (R01432, EC 5.3.1.5). Catalysed by xylose isomerase: PYR68_08960, xylA.
Cob(I)alamin <=> Cobamide coenzyme. ATP + Cob(I)alamin <=> Triphosphate + Cobamide coenzyme (R01492, EC 2.5.1.17). Catalysed by cob(I)alamin adenosyltransferase: PYR68_17830; cob(I)alamin adenosyltransferase: cobO.
Deoxycytidine <=> dCMP. dCMP + H2O <=> Deoxycytidine + Orthophosphate (R01664, EC 3.1.3.5, 3.1.3.89). Catalysed by 5'/3'-nucleotidase: surE; 5'-nucleotidase: PYR68_05310; 5'-nucleotidase / UDP-sugar diphosphatase: PYR68_16275.
Pyridoxal <=> Pyridoxine. Pyridoxine + NADP+ <=> Pyridoxal + NADPH + H+ (R01708, EC 1.1.1.65). Catalysed by pyridoxine 4-dehydrogenase: PYR68_00465.
Pyridoxal <=> Pyridoxamine. Pyridoxamine + H2O + Oxygen <=> Pyridoxal + Ammonia + Hydrogen peroxide (R01710, EC 1.4.3.5). Catalysed by pyridoxamine 5'-phosphate oxidase: pdxH.
Pyridoxal <=> Pyridoxine. Pyridoxine + Oxygen <=> Pyridoxal + Hydrogen peroxide (R01711, EC 1.4.3.5). Catalysed by pyridoxamine 5'-phosphate oxidase: pdxH.
(R)-S-Lactoylglutathione <=> (R)-Lactate. (R)-S-Lactoylglutathione + H2O <=> Glutathione + (R)-Lactate (R01736, EC 3.1.2.6). Catalysed by hydroxyacylglutathione hydrolase: PYR68_13455, gloB (PYR68_17945).
O-Acetyl-L-homoserine <=> L-Homoserine. Acetyl-CoA + L-Homoserine <=> CoA + O-Acetyl-L-homoserine (R01776, EC 2.3.1.31). Catalysed by homoserine O-succinyltransferase/O-acetyltransferase: metA.
Quinate <=> 3-Dehydroquinate. Quinate + NAD+ <=> 3-Dehydroquinate + NADH + H+ (R01872, EC 1.1.1.24). Catalysed by quinate/shikimate dehydrogenase (NAD+): PYR68_08115.
D-Glucosamine <=> D-Glucosamine 6-phosphate. ATP + D-Glucosamine <=> ADP + D-Glucosamine 6-phosphate (R01961, EC 2.7.1.8). Catalysed by glucosamine kinase: PYR68_12945.
O-Acetyl-L-homoserine <=> L-Homocysteine. O-Acetyl-L-homoserine + Thiosulfate + Thioredoxin + H+ <=> L-Homocysteine + Sulfite + Thioredoxin disulfide + Acetate (R02026). Catalysed by O-acetylhomoserine (thiol)-lyase: PYR68_06205.
Mannitol <=> D-Mannitol 1-phosphate. D-Mannitol 1-phosphate + H2O <=> Mannitol + Orthophosphate (R02167, EC 3.1.3.22). Catalysed by mannitol-1-/sugar-/sorbitol-6-phosphatase: PYR68_06035, PYR68_07275.
Nicotinamide-beta-riboside <=> Nicotinamide. Nicotinamide-beta-riboside + Orthophosphate <=> Nicotinamide + alpha-D-Ribose 1-phosphate (R02294, EC 2.4.2.1). Catalysed by purine-nucleoside phosphorylase: PYR68_20730.
Nicotinamide-beta-riboside <=> Nicotinamide D-ribonucleotide. Nicotinamide D-ribonucleotide + H2O <=> Nicotinamide-beta-riboside + Orthophosphate (R02323, EC 3.1.3.5). Catalysed by 5'/3'-nucleotidase: surE; 5'-nucleotidase / UDP-sugar diphosphatase: PYR68_16275.
Nicotinamide D-ribonucleotide <=> NAD+. NAD+ + H2O <=> AMP + Nicotinamide D-ribonucleotide (R00103, EC 3.6.1.22, 3.6.1.9). Catalysed by NAD+ diphosphatase: nudC; nucleoside triphosphate diphosphatase: mazG.
Nicotinamide D-ribonucleotide <=> NAD+. ATP + Nicotinamide D-ribonucleotide <=> Diphosphate + NAD+ (R00137, EC 2.7.7.18). Catalysed by nicotinate-nucleotide adenylyltransferase: PYR68_19380.
Nicotinamide D-ribonucleotide <=> Nicotinate D-ribonucleotide. Nicotinamide D-ribonucleotide + H2O <=> Nicotinate D-ribonucleotide + Ammonia (R02322, EC 3.5.1.42). Catalysed by nicotinamide-nucleotide amidase: PYR68_08355.
Deoxycytidine <=> Deoxyuridine. Deoxycytidine + H2O <=> Deoxyuridine + Ammonia (R02485, EC 3.5.4.5). Catalysed by cytidine deaminase: PYR68_20725.
Deoxyuridine <=> dUMP. ATP + Deoxyuridine <=> ADP + dUMP (R02099, EC 2.7.1.21). Catalysed by thymidine kinase: PYR68_13805.
Deoxyuridine <=> dUMP. dUMP + H2O <=> Deoxyuridine + Orthophosphate (R02102, EC 3.1.3.5, 3.1.3.89). Catalysed by 5'/3'-nucleotidase: surE; 5'-nucleotidase: PYR68_05310; 5'-nucleotidase / UDP-sugar diphosphatase: PYR68_16275.
Deoxyuridine <=> Uracil. Deoxyuridine + Orthophosphate <=> Uracil + 2-Deoxy-D-ribose 1-phosphate (R02484, EC 2.4.2.4, 2.4.2.1). Catalysed by thymidine phosphorylase: deoA; purine-nucleoside phosphorylase: PYR68_20730.
(R)-Lactaldehyde <=> Methylglyoxal. (R)-Lactaldehyde + NAD+ <=> Methylglyoxal + NADH + H+ (R02527, EC 1.1.1.79). Catalysed by glyoxylate/hydroxypyruvate reductase: PYR68_20655.
(R)-S-Lactoylglutathione <=> Methylglyoxal. (R)-S-Lactoylglutathione <=> Glutathione + Methylglyoxal (R02530, EC 4.4.1.5). Catalysed by lactoylglutathione lyase: PYR68_00620, gloA (PYR68_07795), PYR68_16775.
beta-D-Fructose 6-phosphate <=> alpha-D-Glucose 6-phosphate. alpha-D-Glucose 6-phosphate <=> beta-D-Fructose 6-phosphate (R02740, EC 5.3.1.9). Catalysed by glucose-6-phosphate isomerase: pgi.
2-Deoxy-D-ribose 1-phosphate <=> 2-Deoxy-D-ribose 5-phosphate (R02749, EC 5.4.2.7). Catalysed by phosphopentomutase: PYR68_20760.
2-Deoxy-D-ribose 5-phosphate <=> D-Glyceraldehyde 3-phosphate. 2-Deoxy-D-ribose 5-phosphate <=> D-Glyceraldehyde 3-phosphate + Acetaldehyde (R01066, EC 4.1.2.4). Catalysed by deoxyribose-phosphate aldolase: deoC (PYR68_20735).
2-Deoxy-D-ribose 5-phosphate <=> Deoxyribose. 2-Deoxy-D-ribose 5-phosphate + ADP <=> Deoxyribose + ATP (R02750, EC 2.7.1.15). Catalysed by ribokinase: PYR68_00265, PYR68_08985.
3-Oxoacyl-[acyl-carrier protein] <=> (3R)-3-Hydroxyacyl-[acyl-carrier protein]. (3R)-3-Hydroxyacyl-[acyl-carrier protein] + NADP+ <=> 3-Oxoacyl-[acyl-carrier protein] + NADPH + H+ (R02767, EC 1.1.1.100). Catalysed by 3-oxoacyl-[acyl-carrier protein] reductase: PYR68_03770, PYR68_04960, fabG, PYR68_18240.
(3R)-3-Hydroxyacyl-[acyl-carrier protein] <=> trans-2,3-Dehydroacyl-[acyl-carrier protein]. (3R)-3-Hydroxyacyl-[acyl-carrier protein] <=> trans-2,3-Dehydroacyl-[acyl-carrier protein] + H2O (R10208, EC 4.2.1.59). Catalysed by 3-hydroxyacyl-[acyl-carrier protein] dehydratase / trans-2-decenoyl-[acyl-carrier protein] isomerase: fabA; 3-hydroxyacyl-[acyl-carrier-protein] dehydratase: fabZ, PYR68_10725.
UDP-N-acetylmuramoyl-L-alanine <=> UDP-N-acetylmuramoyl-L-alanyl-D-glutamate. ATP + UDP-N-acetylmuramoyl-L-alanine + D-Glutamate <=> ADP + Orthophosphate + UDP-N-acetylmuramoyl-L-alanyl-D-glutamate (R02783, EC 6.3.2.9). Catalysed by UDP-N-acetylmuramoylalanine--D-glutamate ligase: murD (PYR68_12690).
UDP-N-acetylmuramoyl-L-alanyl-gamma-D-glutamyl-L-lysine <=> UDPMurNAc(oyl-L-Ala-D-gamma-Glu-L-Lys-D-Ala-D-Ala). ATP + UDP-N-acetylmuramoyl-L-alanyl-gamma-D-glutamyl-L-lysine + D-Alanyl-D-alanine <=> ADP + Orthophosphate + UDPMurNAc(oyl-L-Ala-D-gamma-Glu-L-Lys-D-Ala-D-Ala) (R04573, EC 6.3.2.10). Catalysed by UDP-N-acetylmuramoyl-tripeptide--D-alanyl-D-alanine ligase: PYR68_12700.
UDPMurNAc(oyl-L-Ala-D-gamma-Glu-L-Lys-D-Ala-D-Ala) <=> MurAc(oyl-L-Ala-D-gamma-Glu-L-Lys-D-Ala-D-Ala)-diphospho-undecaprenol. UDPMurNAc(oyl-L-Ala-D-gamma-Glu-L-Lys-D-Ala-D-Ala) + di-trans,poly-cis-Undecaprenyl phosphate <=> UMP + MurAc(oyl-L-Ala-D-gamma-Glu-L-Lys-D-Ala-D-Ala)-diphospho-undecaprenol (R05629, EC 2.7.8.13). Catalysed by phospho-N-acetylmuramoyl-pentapeptide-transferase: mraY.
MurAc(oyl-L-Ala-D-gamma-Glu-L-Lys-D-Ala-D-Ala)-diphospho-undecaprenol <=> Undecaprenyl-diphospho-N-acetylmuramoyl-(N-acetylglucosamine)-L-alanyl-gamma-D-glutamyl-L-lysyl-D-alanyl-D-alanine. MurAc(oyl-L-Ala-D-gamma-Glu-L-Lys-D-Ala-D-Ala)-diphospho-undecaprenol + UDP-N-acetyl-alpha-D-glucosamine <=> Undecaprenyl-diphospho-N-acetylmuramoyl-(N-acetylglucosamine)-L-alanyl-gamma-D-glutamyl-L-lysyl-D-alanyl-D-alanine + UDP (R05662, EC 2.4.1.227). Catalysed by UDP-N-acetylglucosamine--N-acetylmuramyl-(pentapeptide) pyrophosphoryl-undecaprenol N-acetylglucosamine transferase: murG.
XTP <=> Xanthosine 5'-phosphate. XTP + H2O <=> Xanthosine 5'-phosphate + Diphosphate (R02720, EC 3.6.1.66). Catalysed by XTP/dITP diphosphohydrolase: rdgB.
Pantetheine <=> Pantetheine 4'-phosphate. ATP + Pantetheine <=> ADP + Pantetheine 4'-phosphate (R02971, EC 2.7.1.33). Catalysed by type I pantothenate kinase: coaA.
UDP-N-acetylmuramoyl-L-alanine <=> UDP-N-acetylmuramate. ATP + UDP-N-acetylmuramate + L-Alanine <=> ADP + Orthophosphate + UDP-N-acetylmuramoyl-L-alanine (R03193, EC 6.3.2.8). Catalysed by UDP-N-acetylmuramate--alanine ligase: murC (PYR68_12675).
2-Carboxy-2,5-dihydro-5-oxofuran-2-acetate <=> 2-Oxo-2,3-dihydrofuran-5-acetate. 2-Carboxy-2,5-dihydro-5-oxofuran-2-acetate <=> 2-Oxo-2,3-dihydrofuran-5-acetate + CO2 (R03470, EC 4.1.1.44). Catalysed by 4-carboxymuconolactone decarboxylase: PYR68_13220.
2',3'-Cyclic AMP <=> 3'-AMP. 2',3'-Cyclic AMP + H2O <=> 3'-AMP (R03537, EC 3.1.4.16). Catalysed by 2',3'-cyclic-nucleotide 2'-phosphodiesterase / 3'-nucleotidase: PYR68_07200; 2',3'-cyclic-nucleotide 2'-phosphodiesterase: PYR68_15835.
3'-AMP <=> Adenosine. 3'-AMP + H2O <=> Adenosine + Orthophosphate (R01562, EC 3.1.3.6). Catalysed by 2',3'-cyclic-nucleotide 2'-phosphodiesterase / 3'-nucleotidase: PYR68_07200; 5'/3'-nucleotidase: surE.
2',3'-Cyclic UMP <=> 3'-UMP. 2',3'-Cyclic UMP + H2O <=> 3'-UMP (R03538, EC 3.1.4.16). Catalysed by 2',3'-cyclic-nucleotide 2'-phosphodiesterase / 3'-nucleotidase: PYR68_07200; 2',3'-cyclic-nucleotide 2'-phosphodiesterase: PYR68_15835.
3'-UMP <=> Uridine. 3'-UMP + H2O <=> Uridine + Orthophosphate (R01877, EC 3.1.3.6). Catalysed by 2',3'-cyclic-nucleotide 2'-phosphodiesterase / 3'-nucleotidase: PYR68_07200; 5'/3'-nucleotidase: surE.
Carbamate <=> Carbamoyl phosphate. ATP + Carbamate <=> ADP + Carbamoyl phosphate (R01395, EC 6.3.5.5). Catalysed by carbamoyl-phosphate synthase large subunit: carB; carbamoyl-phosphate synthase small subunit: carA.
L-Selenocysteine <=> L-Alanine + Hydrogen selenide. L-Selenocysteine + Reduced acceptor <=> Hydrogen selenide + L-Alanine + Acceptor (R03599, EC 4.4.1.16). Catalysed by cysteine desulfurase / selenocysteine lyase: PYR68_09640.
Phylloquinone <=> Phylloquinol. Phylloquinone + NADH + H+ <=> Phylloquinol + NAD+ (R03816, EC 1.6.5.2). Catalysed by NAD(P)H dehydrogenase (quinone): PYR68_21110; NAD(P)H dehydrogenase (quinone): PYR68_12260.
Glutaminyl-tRNA <=> L-Glutamyl-tRNA(Gln). Glutaminyl-tRNA + L-Glutamate + Orthophosphate + ADP <=> L-Glutamyl-tRNA(Gln) + L-Glutamine + ATP + H2O (R03905, EC 6.3.5.7). Catalysed by aspartyl-tRNA(Asn)/glutamyl-tRNA(Gln) amidotransferase subunit A: gatA (PYR68_07645), PYR68_20850; aspartyl-tRNA(Asn)/glutamyl-tRNA(Gln) amidotransferase subunit B: gatB (PYR68_07680); aspartyl-tRNA(Asn)/glutamyl-tRNA(Gln) amidotransferase subunit C: gatC (PYR68_07640).
2',3'-Cyclic CMP <=> 3'-CMP. 2',3'-Cyclic CMP + H2O <=> 3'-CMP (R03929, EC 3.1.4.16). Catalysed by 2',3'-cyclic-nucleotide 2'-phosphodiesterase / 3'-nucleotidase: PYR68_07200; 2',3'-cyclic-nucleotide 2'-phosphodiesterase: PYR68_15835.
3'-CMP <=> Cytidine. 3'-CMP + H2O <=> Cytidine + Orthophosphate (R02370, EC 3.1.3.6). Catalysed by 2',3'-cyclic-nucleotide 2'-phosphodiesterase / 3'-nucleotidase: PYR68_07200; 5'/3'-nucleotidase: surE.
3-Hydroxyisovaleryl-CoA <=> 3-Methylcrotonyl-CoA. 3-Hydroxyisovaleryl-CoA <=> 3-Methylcrotonyl-CoA + H2O (R04137, EC 4.2.1.17). Catalysed by enoyl-CoA hydratase: PYR68_21515; 3-hydroxyacyl-CoA dehydrogenase / enoyl-CoA hydratase / 3-hydroxybutyryl-CoA epimerase: PYR68_01165.
Globoside <=> alpha-D-Galactosyl-(1->4)-beta-D-galactosyl-(1->4)-beta-D-glucosyl-(1<->1)-ceramide. alpha-D-Galactosyl-(1->4)-beta-D-galactosyl-(1->4)-beta-D-glucosyl-(1<->1)-ceramide + N-Acetyl-D-galactosamine <=> Globoside + H2O (R04184, EC 3.2.1.52). Catalysed by hexosaminidase: PYR68_17025.
(2S,3S)-3-Hydroxy-2-methylbutanoyl-CoA <=> 2-Methylacetoacetyl-CoA. (2S,3S)-3-Hydroxy-2-methylbutanoyl-CoA + NAD+ <=> 2-Methylacetoacetyl-CoA + NADH + H+ (R04203, EC 1.1.1.35). Catalysed by 3-hydroxyacyl-CoA dehydrogenase / enoyl-CoA hydratase / 3-hydroxybutyryl-CoA epimerase: PYR68_01165.
(2S,3S)-3-Hydroxy-2-methylbutanoyl-CoA <=> 2-Methylbut-2-enoyl-CoA. (2S,3S)-3-Hydroxy-2-methylbutanoyl-CoA <=> 2-Methylbut-2-enoyl-CoA + H2O (R04204, EC 4.2.1.17). Catalysed by enoyl-CoA hydratase: PYR68_21515; 3-hydroxyacyl-CoA dehydrogenase / enoyl-CoA hydratase / 3-hydroxybutyryl-CoA epimerase: PYR68_01165.
2-Methylbut-2-enoyl-CoA <=> (S)-2-Methylbutanoyl-CoA. (S)-2-Methylbutanoyl-CoA + Acceptor <=> 2-Methylbut-2-enoyl-CoA + Reduced acceptor (R03172, EC 1.3.8.7). Catalysed by acyl-CoA dehydrogenase: PYR68_19225.
N-Acetyl-D-galactosaminyl-(N-acetylneuraminyl)-D-galactosyl-D-glucosylceramide <=> GM3. N-Acetyl-D-galactosaminyl-(N-acetylneuraminyl)-D-galactosyl-D-glucosylceramide + H2O <=> GM3 + N-Acetyl-D-galactosamine (R04586, EC 3.2.1.52). Catalysed by hexosaminidase: PYR68_17025.
Phenylpropanoate <=> cis-3-(Carboxy-ethyl)-3,5-cyclo-hexadiene-1,2-diol. Phenylpropanoate + Oxygen + NADH + H+ <=> cis-3-(Carboxy-ethyl)-3,5-cyclo-hexadiene-1,2-diol + NAD+ (R06782, EC 1.14.12.19). Catalysed by 3-phenylpropionate/trans-cinnamate dioxygenase ferredoxin reductase component: PYR68_05160.
L-Selenocystathionine <=> Selenohomocysteine. L-Selenocystathionine + H2O <=> Selenohomocysteine + Ammonia + Pyruvate (R04941, EC 4.4.1.13). Catalysed by cysteine-S-conjugate beta-lyase: PYR68_08020; cysteine-S-conjugate beta-lyase: PYR68_10935.
Selenohomocysteine <=> L-Selenomethionine. Selenohomocysteine + 5-Methyltetrahydropteroyltri-L-glutamate <=> L-Selenomethionine + Tetrahydropteroyltri-L-glutamate (R09365, EC 2.1.1.13). Catalysed by 5-methyltetrahydrofolate--homocysteine methyltransferase: metH.
L-Selenomethionine <=> Selenomethionyl-tRNA(Met). ATP + L-Selenomethionine + tRNA(Met) <=> AMP + Diphosphate + Selenomethionyl-tRNA(Met) (R04773, EC 6.1.1.10). Catalysed by methionyl-tRNA synthetase: metG (PYR68_09160).
GA2 <=> Lactosylceramide. GA2 + H2O <=> Lactosylceramide + N-Acetyl-D-galactosamine (R03492, EC 3.2.1.52). Catalysed by hexosaminidase: PYR68_17025.
2',3'-Cyclic GMP <=> Guanosine 3'-phosphate. 2',3'-Cyclic GMP + H2O <=> Guanosine 3'-phosphate (R05135, EC 3.1.4.16). Catalysed by 2',3'-cyclic-nucleotide 2'-phosphodiesterase / 3'-nucleotidase: PYR68_07200; 2',3'-cyclic-nucleotide 2'-phosphodiesterase: PYR68_15835.
Guanosine 3'-phosphate <=> Guanosine. Guanosine 3'-phosphate + H2O <=> Guanosine + Orthophosphate (R02148, EC 3.1.3.6). Catalysed by 2',3'-cyclic-nucleotide 2'-phosphodiesterase / 3'-nucleotidase: PYR68_07200; 5'/3'-nucleotidase: surE.
trans-3-Chloroallyl aldehyde <=> trans-3-Chloro-2-propene-1-ol. trans-3-Chloro-2-propene-1-ol + NAD+ <=> trans-3-Chloroallyl aldehyde + NADH + H+ (R05233, EC 1.1.1.1). Catalysed by alcohol dehydrogenase: PYR68_04270, PYR68_10710, PYR68_12870; S-(hydroxymethyl)glutathione dehydrogenase / alcohol dehydrogenase: PYR68_09535.
cis-3-Chloroallyl aldehyde <=> cis-3-Chloro-2-propene-1-ol. cis-3-Chloro-2-propene-1-ol + NAD+ <=> cis-3-Chloroallyl aldehyde + NADH + H+ (R05234, EC 1.1.1.1). Catalysed by alcohol dehydrogenase: PYR68_04270, PYR68_10710, PYR68_12870; S-(hydroxymethyl)glutathione dehydrogenase / alcohol dehydrogenase: PYR68_09535.
Chloroacetic acid <=> Glycolate. Chloroacetic acid + H2O <=> Glycolate + Hydrochloric acid (R05287, EC 3.8.1.2). Catalysed by 2-haloacid dehalogenase: PYR68_03200.
2-Chloromaleylacetate <=> 2-Maleylacetate. 2-Chloromaleylacetate + NADH <=> 2-Maleylacetate + NAD+ + Cl- (R05355, EC 1.3.1.32). Catalysed by maleylacetate reductase: PYR68_15375.
4-Chlorocatechol <=> 5-Chloro-2-hydroxymuconic semialdehyde. 4-Chlorocatechol + Oxygen <=> 5-Chloro-2-hydroxymuconic semialdehyde (R05406, EC 1.13.11.2). Catalysed by catechol 2,3-dioxygenase: PYR68_04490.
L-Allothreonine <=> Glycine. L-Allothreonine <=> Glycine + Acetaldehyde (R06171, EC 4.1.2.48). Catalysed by threonine aldolase: PYR68_16330.
4-Fluorocatechol <=> 3-Fluoro-cis,cis-muconate. 4-Fluorocatechol + Oxygen <=> 3-Fluoro-cis,cis-muconate (R08115, EC 1.13.11.1). Catalysed by catechol 1,2-dioxygenase: PYR68_08080, PYR68_15380.
1D-chiro-Inositol <=> 1-Keto-D-chiro-inositol. 1D-chiro-Inositol + NAD+ <=> 1-Keto-D-chiro-inositol + NADH + H+ (R09951, EC 1.1.1.369). Catalysed by myo-inositol 2-dehydrogenase / D-chiro-inositol 1-dehydrogenase: PYR68_04370, iolG.
Linamarin <=> Acetone cyanohydrin. Linamarin + H2O <=> Acetone cyanohydrin + beta-D-Glucose (R10040, EC 3.2.1.21). Catalysed by beta-glucosidase: PYR68_16790.
(S)-2-Aminobutanoate <=> 2-Oxobutanoate. (S)-2-Aminobutanoate + 2-Oxoglutarate <=> 2-Oxobutanoate + L-Glutamate (R10991, EC 2.6.1.42). Catalysed by branched-chain amino acid aminotransferase: PYR68_04275, PYR68_12120.
(S)-2-Aminobutanoate <=> gamma-L-Glutamyl-L-2-aminobutyrate. ATP + L-Glutamate + (S)-2-Aminobutanoate <=> ADP + Orthophosphate + gamma-L-Glutamyl-L-2-aminobutyrate (R10993, EC 6.3.2.2). Catalysed by glutamate---cysteine ligase: PYR68_02270.
gamma-L-Glutamyl-L-2-aminobutyrate <=> Ophthalmate. ATP + gamma-L-Glutamyl-L-2-aminobutyrate + Glycine <=> ADP + Orthophosphate + Ophthalmate (R10994, EC 6.3.2.3). Catalysed by glutathione synthase: gshB.
H. pylori KDO2-lipid IVA <=> Stearoyl-KDO2-lipid IVA. Octadecanoyl-[acyl-carrier protein] + H. pylori KDO2-lipid IVA <=> Stearoyl-KDO2-lipid IVA + Acyl-carrier protein (R12193, EC 2.3.1.-). Catalysed by Kdo2-lipid IVA lauroyltransferase/acyltransferase: PYR68_10705.
Acyl-[acyl-carrier protein] <=> Acyl phosphate. Acyl-[acyl-carrier protein] + Orthophosphate <=> Acyl phosphate + Acyl-carrier protein (R12240, EC 2.3.1.274). Catalysed by phosphate acyltransferase: plsX (PYR68_05975).
Daidzin <=> Daidzein. Daidzin + H2O <=> Daidzein + beta-D-Glucose (R13051, EC 3.2.1.21). Catalysed by beta-glucosidase: PYR68_16790.
Acyl-[acyl-carrier protein] + Malonyl-[acyl-carrier protein] <=> 3-Oxoacyl-[acyl-carrier protein] + CO2 + Acyl-carrier protein (R02768, EC 2.3.1.179, 2.3.1.41). Catalysed by 3-oxoacyl-[acyl-carrier-protein] synthase I: fabB; 3-oxoacyl-[acyl-carrier-protein] synthase II: fabF, PYR68_10715, PYR68_10720.
Magnesium protoporphyrin monomethyl ester + S-Adenosyl-L-methionine + H2O <=> 13(1)-Hydroxy-magnesium-protoporphyrin IX 13-monomethyl ester + 5'-Deoxyadenosine + L-Methionine (R06268, EC 1.21.98.3). Catalysed by anaerobic magnesium-protoporphyrin IX monomethyl ester cyclase: bchE (PYR68_00335).
13(1)-Hydroxy-magnesium-protoporphyrin IX 13-monomethyl ester + S-Adenosyl-L-methionine <=> 13(1)-Oxo-magnesium-protoporphyrin IX 13-monomethyl ester + 5'-Deoxyadenosine + L-Methionine (R06269, EC 1.21.98.3). Catalysed by anaerobic magnesium-protoporphyrin IX monomethyl ester cyclase: bchE.
13(1)-Oxo-magnesium-protoporphyrin IX 13-monomethyl ester + S-Adenosyl-L-methionine <=> Divinylprotochlorophyllide + 5'-Deoxyadenosine + L-Methionine (R06270, EC 1.21.98.3). Catalysed by anaerobic magnesium-protoporphyrin IX monomethyl ester cyclase: bchE.

Other genes on the map:
petA (PYR68_13580): ubiquinol-cytochrome c reductase iron-sulfur subunit [K00411; EC 7.1.1.8]
PYR68_13575: cytochrome b N-terminal domain-containing protein [K00412]
PYR68_13570: cytochrome c1 [K00413]
PYR68_00355: acyl-CoA desaturase [K00507; EC 1.14.19.1]
PYR68_02580: F0F1 ATP synthase subunit A [K02108]
PYR68_02590: F0F1 ATP synthase subunit B [K02109]
PYR68_02595: F0F1 ATP synthase subunit B [K02109]
PYR68_02585: F0F1 ATP synthase subunit C [K02110]
atpA (PYR68_18295): F0F1 ATP synthase subunit alpha [K02111; EC 7.1.2.2, 7.2.2.1]
atpD (PYR68_18285): F0F1 ATP synthase subunit beta [K02112; EC 7.1.2.2, 7.2.2.1]
PYR68_18300: F0F1 ATP synthase subunit delta [K02113]
PYR68_18275: F0F1 ATP synthase subunit epsilon [K02114]
PYR68_18290: F0F1 ATP synthase subunit gamma [K02115]
PYR68_03025: cytochrome c oxidase assembly protein [K02258]
ctaD (PYR68_03010): cytochrome c oxidase subunit I [K02274; EC 7.1.1.9]
ctaD (PYR68_11550): cytochrome c oxidase subunit I [K02274; EC 7.1.1.9]
coxB (PYR68_03005): cytochrome c oxidase subunit II [K02275; EC 7.1.1.9]
PYR68_11555: cytochrome c oxidase subunit II [K02275; EC 7.1.1.9]
PYR68_03030: cytochrome c oxidase subunit 3 [K02276; EC 7.1.1.9]
PYR68_11540: heme-copper oxidase subunit III family protein [K02276; EC 7.1.1.9]
PYR68_11545: cytochrome c oxidase subunit 3 [K02276; EC 7.1.1.9]
PYR68_11535: cytochrome C oxidase subunit IV family protein [K02277; EC 7.1.1.9]
PYR68_00530: RbsD/FucU domain-containing protein [K02431; EC 5.1.3.29]
PYR68_00680: RbsD/FucU domain-containing protein [K02431; EC 5.1.3.29]
PYR68_02205: O-antigen ligase family protein [K02847; EC 2.4.99.26]
PYR68_12710: penicillin-binding protein 2 [K03587; EC 3.4.16.4]
mtgA (PYR68_19070): monofunctional biosynthetic peptidoglycan transglycosylase [K03814; EC 2.4.99.28]
PYR68_12215: NAD(P)/FAD-dependent oxidoreductase [K03885; EC 1.6.5.9]
PYR68_03920: PBP1A family penicillin-binding protein [K05366; EC 2.4.99.28, 3.4.16.4]
PYR68_04690: transglycosylase domain-containing protein [K05366; EC 2.4.99.28, 3.4.16.4]
PYR68_06535: penicillin-binding protein 1A [K05366; EC 2.4.99.28, 3.4.16.4]
PYR68_20485: transglycosylase domain-containing protein [K05366; EC 2.4.99.28, 3.4.16.4]
PYR68_02980: D-alanyl-D-alanine carboxypeptidase [K07258; EC 3.4.16.4]
PYR68_09180: D-alanyl-D-alanine carboxypeptidase [K07258; EC 3.4.16.4]
PYR68_10045: D-alanyl-D-alanine carboxypeptidase [K07258; EC 3.4.16.4]
PYR68_11560: cytochrome c family protein [K08738]
PYR68_20420: cytochrome c family protein [K08738]
PYR68_12960: AGE family epimerase/isomerase [K18479; EC 5.3.1.31]

Name of this pathway: Metabolic pathways - Rhizobium croatiense
KEGG pathway rct01100

Modules complete in this genome:
Valine/isoleucine biosynthesis, pyruvate => valine / 2-oxobutanoate => isoleucine (M00019)
Serine biosynthesis, glycerate-3P => serine (M00020)
Cysteine biosynthesis, serine => cysteine (M00021)
Shikimate pathway, phosphoenolpyruvate + erythrose-4P => chorismate (M00022)
Tryptophan biosynthesis, chorismate => tryptophan (M00023)
Tetrahydrofolate biosynthesis, GTP => THF (M00126)
Histidine biosynthesis, PRPP => histidine (M00026)
Ornithine biosynthesis, glutamate => ornithine (M00028)
Pyrimidine degradation, uracil => beta-alanine, thymine => 3-aminoisobutanoate (M00046)
De novo purine biosynthesis, PRPP + glutamine => IMP (M00048)
Adenine ribonucleotide biosynthesis, IMP => ADP,ATP (M00049)
Guanine ribonucleotide biosynthesis, IMP => GDP,GTP (M00050)
Pyrimidine ribonucleotide biosynthesis, UMP => UDP/UTP,CDP/CTP (M00052)
Polyamine biosynthesis, arginine => ornithine => putrescine (M00134)
Deoxyribonucleotide biosynthesis, ADP/GDP/CDP/UDP => dATP/dGTP/dCTP/dUTP (M00053)
beta-Oxidation, acyl-CoA synthesis (M00086)
Glucuronate degradation, glucuronate => pyruvate + glyceraldehyde-3P (M00061)
C1-unit interconversion, prokaryotes (M00140)
NADH:quinone oxidoreductase, prokaryotes (M00144)
Succinate dehydrogenase, prokaryotes (M00149)
Citrate cycle, first carbon oxidation, oxaloacetate => 2-oxoglutarate (M00010)
Citrate cycle, second carbon oxidation, 2-oxoglutarate => oxaloacetate (M00011)
Glyoxylate cycle (M00012)
Glycolysis, core module involving three-carbon compounds (M00002)
Pentose phosphate pathway (Pentose phosphate cycle) (M00004)
PRPP biosynthesis, ribose-5P => PRPP (M00005)
Pentose phosphate pathway, oxidative phase, glucose-6P => ribulose-5P (M00006)
Glutathione biosynthesis, glutamate => glutathione (M00118)
Pentose phosphate pathway, non-oxidative phase, fructose-6P => ribose-5P (M00007)
Entner-Doudoroff pathway, glucose-6P => glyceraldehyde-3P + pyruvate (M00008)
Citrate cycle (TCA cycle, Krebs cycle) (M00009)
Proline biosynthesis, glutamate => proline (M00015)
Lysine biosynthesis, succinyl-DAP pathway, aspartate => lysine (M00016)
Threonine biosynthesis, aspartate => homoserine => threonine (M00018)
Coenzyme A biosynthesis, pantothenate => CoA (M00120)
Cytochrome bc1 complex respiratory unit (M00151)
Cytochrome c oxidase, prokaryotes (M00155)
UDP-Glc biosynthesis, Glc => UDP-Glc (M00549)
Galactonate degradation, De Ley-Doudoroff pathway, galactonate => glycerate-3P (M00552)
Betaine biosynthesis, choline => betaine (M00555)
Glycine cleavage system (M00621)
Assimilatory nitrate reduction, nitrate => ammonia (M00531)
Isoleucine biosynthesis, threonine => 2-oxobutanoate => isoleucine (M00570)
F-type ATPase, prokaryotes and chloroplasts (M00157)
Leucine biosynthesis, 2-oxoisovalerate => 2-oxoisocaproate (M00432)
Fatty acid biosynthesis, initiation (M00082)
Fatty acid biosynthesis, elongation (M00083)
Pyruvate oxidation, pyruvate => acetyl-CoA (M00307)
Phosphatidylcholine (PC) biosynthesis, PE => PC (M00091)
Phosphatidylethanolamine (PE) biosynthesis, PA => PS => PE (M00093)
CAM (Crassulacean acid metabolism), light (M00169)
Arginine biosynthesis, ornithine => arginine (M00844)
dTDP-L-Rha biosynthesis, Glc-1P => dTDP-L-Rha (M00793)
Glycogen biosynthesis, glucose-1P => glycogen/starch (M00854)
Lipoic acid biosynthesis, plants and bacteria, octanoyl-ACP => dihydrolipoyl-E2/H (M00881)
Molybdenum cofactor biosynthesis, GTP => molybdenum cofactor (M00880)
Pyrimidine deoxyribonucleotide biosynthesis, UDP => dTTP (M00938)
Guanine ribonucleotide degradation, GMP => Urate (M00959)
UDP-GlcNAc biosynthesis, prokaryotes, Fru-6P => UDP-GlcNAc (M00909)
Adenine ribonucleotide degradation, AMP => Urate (M00958)
UDP-MurNAc biosynthesis, Fru-6P => UDP-MurNAc (M00995)
GDP-L-Fuc biosynthesis, GDP-Man => GDP-L-Fuc (M01016)
PreQ1 biosynthesis, GTP => 7-Aminomethyl-7-deazaguanine (M00988)
UDP-Xyl/L-Ara biosynthesis, UDP-Glc => UDP-Xyl => UDP-L-Ala (M00997)
UDP-GlcA/GalA biosynthesis, UDP-Glc => UDP-GlcA => UDP-GalA (M00999)
UDP-QuiNAc biosynthesis, UDP-GlcNAc => UDP-QuiNAc (M01009)

Related pathways:
Glycolysis / Gluconeogenesis; Citrate cycle (TCA cycle); Pentose phosphate pathway; Pentose and glucuronate interconversions; Fructose and mannose metabolism; Galactose metabolism; Ascorbate and aldarate metabolism; Fatty acid biosynthesis; Fatty acid degradation; Mycolic acid biosynthesis; Ubiquinone and other terpenoid-quinone biosynthesis; Oxidative phosphorylation; Arginine biosynthesis; Purine metabolism; Pyrimidine metabolism; Alanine, aspartate and glutamate metabolism; Glycine, serine and threonine metabolism; Monobactam biosynthesis; Cysteine and methionine metabolism; Valine, leucine and isoleucine degradation; Valine, leucine and isoleucine biosynthesis; Lysine biosynthesis; Lysine degradation; Penicillin and cephalosporin biosynthesis; Arginine and proline metabolism; Carbapenem biosynthesis; Histidine metabolism; Tyrosine metabolism; Phenylalanine metabolism; Chlorocyclohexane and chlorobenzene degradation; Benzoate degradation; Fluorobenzoate degradation; Tryptophan metabolism; Phenylalanine, tyrosine and tryptophan biosynthesis; Novobiocin biosynthesis; beta-Alanine metabolism; Taurine and hypotaurine metabolism; Phosphonate and phosphinate metabolism; Selenocompound metabolism; Cyanoamino acid metabolism; D-Amino acid metabolism; Glutathione metabolism; Starch and sucrose metabolism; Other glycan degradation; Amino sugar and nucleotide sugar metabolism; Streptomycin biosynthesis; Polyketide sugar unit biosynthesis; Acarbose and validamycin biosynthesis; Lipopolysaccharide biosynthesis; O-Antigen nucleotide sugar biosynthesis; Exopolysaccharide biosynthesis; Peptidoglycan biosynthesis; Teichoic acid biosynthesis; Glycerolipid metabolism; Inositol phosphate metabolism; Glycerophospholipid metabolism; Sphingolipid metabolism; Pyruvate metabolism; Xylene degradation; Toluene degradation; Chloroalkane and chloroalkene degradation; Naphthalene degradation; Aminobenzoate degradation; Glyoxylate and dicarboxylate metabolism; Nitrotoluene degradation; Propanoate metabolism; Styrene degradation; Butanoate metabolism; C5-Branched dibasic acid metabolism; One carbon pool by folate; Methane metabolism; Carbon fixation by Calvin cycle; Other carbon fixation pathways; Thiamine metabolism; Riboflavin metabolism; Vitamin B6 metabolism; Nicotinate and nicotinamide metabolism; Pantothenate and CoA biosynthesis; Biotin metabolism; Lipoic acid metabolism; Folate biosynthesis; Porphyrin metabolism; Terpenoid backbone biosynthesis; Limonene degradation; Carotenoid biosynthesis; Pinene, camphor and geraniol degradation; Nitrogen metabolism; Sulfur metabolism; Caprolactam degradation; Degradation of flavonoids; Biosynthesis of various plant secondary metabolites; Biosynthesis of unsaturated fatty acids
